Pseudomonas_aeruginosa_T6313_SEED_model (liaochen1988/Source_code_for_Pseudomonas_Metabolomics_Paper): Drug metabolism - cytochrome P450
Organism: Pseudomonas aeruginosa
3 reactions and 6 genes.
The model file names no subsystems; reactions are grouped by the subsystem or pathway that their identifiers have in BiGG, VMH, KEGG or MetaCyc, so a group may be only a fragment of its pathway.

reaction | equation | compartment | EC | gene rule | PMID
4-hydroxy-5-phenyltetrahydro-1,3-oxazin-2-one:NAD+ oxidoreductase | NAD + 4-Hydroxy-5-phenyltetrahydro-1,3-oxazin-2-one <-> NADH + H+ + 5-Phenyl-1,3-oxazinane-2,4-dione | cytosol_0 | 1.1.1.1 | fig|287.6629.peg.6164 or fig|287.6629.peg.4569 or fig|287.6629.peg.3458 or fig|287.6629.peg.3586 or fig|287.6629.peg.6414 or fig|287.6629.peg.3170 | -
alcophosphamide:NAD+ oxidoreductase | NADH + H+ + Aldophosphamide <-> NAD + Alcophosphamide | cytosol_0 | 1.1.1.1 | fig|287.6629.peg.3170 or fig|287.6629.peg.6414 or fig|287.6629.peg.3586 or fig|287.6629.peg.6164 or fig|287.6629.peg.3458 or fig|287.6629.peg.4569 | -
2-phenyl-1,3-propanediol monocarbamate:NAD+ oxidoreductase | NAD + 2-Phenyl-1,3-propanediol monocarbamate <-> NADH + H+ + 3-Carbamoyl-2-phenylpropionaldehyde | cytosol_0 | 1.1.1.1 | fig|287.6629.peg.6164 or fig|287.6629.peg.4569 or fig|287.6629.peg.3458 or fig|287.6629.peg.6414 or fig|287.6629.peg.3170 or fig|287.6629.peg.3586 | -